AGORA2 Cutibacterium acnes HL092PA1: Methane metabolism
Organism: Cutibacterium acnes HL092PA1
3 reactions and 2 genes.

reaction | equation | compartment | EC | gene rule | PMID
alpha,beta-Dihydroxyethyl-TPP:formaldehyde glycolaldehydetransferase | alpha,beta-Dihydroxyethyl-ThDP + formaldehyde ⇌ glycerone + H+ + Thiamine diphosphate | cytosol | - | WP_002526294.1 | -
D-Xylulose-5-phosphate:formaldehyde glycolaldehydetransferase | formaldehyde + D-xylulose 5-phosphate(2-) ⇌ glycerone + Glyceraldehyde 3-phosphate | cytosol | - | WP_002526294.1 | -
5,10-Methylenetetrahydromethanopterin: NADP+ Oxidoreductase | 5,10-Methylenetetrahydromethanopterin + NADP+ ⇌ 5,10-Methenyl-5,6,7,8-tetrahydromethanopterin + NADPH | cytosol | - | WP_002518098.1 | -